Path2Models BMID000000141397: Zeatin biosynthesis
Organism: Syntrophothermus lipocalidus (strain DSM 12680 / TGB-C1)
1 reaction and 1 gene.
The model assigns no subsystems; reactions are grouped by the KEGG pathway of their KEGG reaction, so a group may be only a fragment of its pathway. Arrows are two-way because the pipeline did not curate directions.

reaction | equation | compartment | EC | gene rule | PMID
delta2-isopentenyl-diphosphate:tRNA isopentenyltransferase | Dimethylallyl diphosphate + polynucleotide <-> diphosphate(3-) + tRNA containing 6-isopentenyladenosine | intracellular | 2.5.1.75, 2.5.1.8 | Slip_1078 | -